# Cardiolipin Biosynthesis CL(16:0/18:2(9Z,11Z)/i-22:0/24:0) (SMP0206485)

Organism: Homo sapiens
Category: Metabolic

## Summary
Cardiolipin (CL) is an important component of the inner mitochondrial membrane where it constitutes about 20% of the total lipid composition. It is essential for the optimal function of numerous enzymes that are involved in mitochondrial energy metabolism (Wikipedia). Cardiolipin biosynthesis occurs mainly in the mitochondria, but there also exists an alternative synthesis route for CDP-diacylglycerol that takes place in the endoplasmic reticulum. This second route may supplement this pathway. All membrane-localized enzymes are coloured dark green in the image. First, dihydroxyacetone phosphate (or glycerone phosphate) from glycolysis is used by the cytosolic enzyme glycerol-3-phosphate dehydrogenase [NAD(+)] to synthesize sn-glycerol 3-phosphate. Second, the mitochondrial outer membrane enzyme glycerol-3-phosphate acyltransferase esterifies an acyl-group to the sn-1 position of sn-glycerol 3-phosphate to form 1-acyl-sn-glycerol 3-phosphate (lysophosphatidic acid or LPA). Third, the enzyme 1-acyl-sn-glycerol-3-phosphate acyltransferase converts LPA into phosphatidic acid (PA or 1,2-diacyl-sn-glycerol 3-phosphate) by esterifying an acyl-group to the sn-2 position of the glycerol backbone. PA is then transferred to the inner mitochondrial membrane to continue cardiolipin synthesis. Fourth, magnesium-dependent phosphatidate cytidylyltransferase catalyzes the conversion of PA into CDP-diacylglycerol. Fifth, CDP-diacylglycerol--glycerol-3-phosphate 3-phosphatidyltransferase synthesizes phosphatidylglycerophosphate (PGP). Sixth, phosphatidylglycerophosphatase and protein-tyrosine phosphatase dephosphorylates PGP to form phosphatidylglycerol (PG). Last, cardiolipin synthase catalyzes the synthesis of cardiolipin by transferring a phosphatidyl group from a second CDP-diacylglycerol to PG. It requires a divalent metal cation cofactor.

## References
PMID 16678169, PMID 21173190, PMID 22409430, PMID 18238778, PMID 24549054, PMID 7772607, PMID 14702039, PMID 17974005